Aminoacyl-tRNA biosynthesis - Ruminococcus sp. FMB-CY1
KEGG pathway ruc00970
Organism: Ruminococcus sp. FMB-CY1 (Prokaryotes > Bacteria > Clostridia > Ruminococcus)
The steps and any description are KEGG's general ones. This genome's genes are matched to them by orthology.
Only part of this genome's gene assignments is listed here.
Class: Genetic Information Processing > Translation

## Reactions
L-Tyrosine => L-Tyrosyl-tRNA(Tyr). ATP + L-Tyrosine + tRNA(Tyr) <=> AMP + Diphosphate + L-Tyrosyl-tRNA(Tyr) (R02918, EC 6.1.1.1). Catalysed by tyrosyl-tRNA synthetase: tyrS (LCN94_02745).
L-Alanine => L-Alanyl-tRNA. ATP + L-Alanine + tRNA(Ala) <=> AMP + Diphosphate + L-Alanyl-tRNA (R03038, EC 6.1.1.7). Catalysed by alanyl-tRNA synthetase: alaS (LCN94_03495).
L-Arginine => L-Arginyl-tRNA(Arg). ATP + L-Arginine + tRNA(Arg) <=> AMP + Diphosphate + L-Arginyl-tRNA(Arg) (R03646, EC 6.1.1.19). Catalysed by arginyl-tRNA synthetase: argS (LCN94_10715).
L-Asparaginyl-tRNA(Asn) => L-Aspartyl-tRNA(Asn). L-Asparaginyl-tRNA(Asn) + L-Glutamate + Orthophosphate + ADP <=> L-Aspartyl-tRNA(Asn) + L-Glutamine + ATP + H2O (R04212, EC 6.3.5.6). Catalysed by aspartyl-tRNA(Asn)/glutamyl-tRNA(Gln) amidotransferase subunit A: gatA (LCN94_07050); aspartyl-tRNA(Asn)/glutamyl-tRNA(Gln) amidotransferase subunit B: gatB (LCN94_07045); aspartyl-tRNA(Asn)/glutamyl-tRNA(Gln) amidotransferase subunit C: gatC (LCN94_07055).
L-Cysteine => L-Cysteinyl-tRNA(Cys). ATP + L-Cysteine + tRNA(Cys) <=> AMP + Diphosphate + L-Cysteinyl-tRNA(Cys) (R03650, EC 6.1.1.16). Catalysed by cysteinyl-tRNA synthetase: cysS (LCN94_10240).
Glutaminyl-tRNA => L-Glutamyl-tRNA(Gln). Glutaminyl-tRNA + L-Glutamate + Orthophosphate + ADP <=> L-Glutamyl-tRNA(Gln) + L-Glutamine + ATP + H2O (R03905, EC 6.3.5.7). Catalysed by aspartyl-tRNA(Asn)/glutamyl-tRNA(Gln) amidotransferase subunit A: gatA; aspartyl-tRNA(Asn)/glutamyl-tRNA(Gln) amidotransferase subunit B: gatB; aspartyl-tRNA(Asn)/glutamyl-tRNA(Gln) amidotransferase subunit C: gatC.
L-Histidine => L-Histidyl-tRNA(His). ATP + L-Histidine + tRNA(His) <=> AMP + Diphosphate + L-Histidyl-tRNA(His) (R03655, EC 6.1.1.21). Catalysed by histidyl-tRNA synthetase: hisS (LCN94_00705).
L-Isoleucine => L-Isoleucyl-tRNA(Ile). ATP + L-Isoleucine + tRNA(Ile) <=> AMP + Diphosphate + L-Isoleucyl-tRNA(Ile) (R03656, EC 6.1.1.5). Catalysed by isoleucyl-tRNA synthetase: ileS (LCN94_05485).
L-Leucine => L-Leucyl-tRNA. ATP + L-Leucine + tRNA(Leu) <=> AMP + Diphosphate + L-Leucyl-tRNA (R03657, EC 6.1.1.4). Catalysed by leucyl-tRNA synthetase: leuS (LCN94_05570).
L-Lysine => L-Lysyl-tRNA. ATP + L-Lysine + tRNA(Lys) <=> AMP + Diphosphate + L-Lysyl-tRNA (R03658, EC 6.1.1.6). Catalysed by lysyl-tRNA synthetase, class II: lysS (LCN94_09565).
L-Methionine => L-Methionyl-tRNA. ATP + L-Methionine + tRNA(Met) <=> AMP + Diphosphate + L-Methionyl-tRNA (R03659, EC 6.1.1.10). Catalysed by methionyl-tRNA synthetase: metG (LCN94_00490).
L-Methionyl-tRNA + 10-Formyltetrahydrofolate <=> Tetrahydrofolate + N-Formylmethionyl-tRNA (R03940, EC 2.1.2.9). Catalysed by methionyl-tRNA formyltransferase: fmt (LCN94_04220).
L-Phenylalanine => L-Phenylalanyl-tRNA(Phe). ATP + L-Phenylalanine + tRNA(Phe) <=> AMP + Diphosphate + L-Phenylalanyl-tRNA(Phe) (R03660, EC 6.1.1.20). Catalysed by phenylalanyl-tRNA synthetase alpha chain: pheS (LCN94_03190); phenylalanyl-tRNA synthetase beta chain: pheT (LCN94_03195).
L-Proline => L-Prolyl-tRNA(Pro). ATP + L-Proline + tRNA(Pro) <=> AMP + Diphosphate + L-Prolyl-tRNA(Pro) (R03661, EC 6.1.1.15). Catalysed by prolyl-tRNA synthetase: proS (LCN94_09705).
L-Serine => L-Seryl-tRNA(Ser). ATP + L-Serine + tRNA(Ser) <=> AMP + Diphosphate + L-Seryl-tRNA(Ser) (R03662, EC 6.1.1.11). Catalysed by seryl-tRNA synthetase: serS (LCN94_11545).
L-Threonine => L-Threonyl-tRNA(Thr). ATP + L-Threonine + tRNA(Thr) <=> AMP + Diphosphate + L-Threonyl-tRNA(Thr) (R03663, EC 6.1.1.3). Catalysed by threonyl-tRNA synthetase: thrS (LCN94_07750).
L-Tryptophan => L-Tryptophanyl-tRNA(Trp). ATP + L-Tryptophan + tRNA(Trp) <=> AMP + Diphosphate + L-Tryptophanyl-tRNA(Trp) (R03664, EC 6.1.1.2). Catalysed by tryptophanyl-tRNA synthetase: trpS (LCN94_11395).
L-Aspartate => L-Aspartyl-tRNA(Asp). tRNA(Asp) + L-Aspartate + ATP <=> L-Aspartyl-tRNA(Asp) + Diphosphate + AMP (R05577, EC 6.1.1.12). Catalysed by aspartyl-tRNA synthetase: aspS (LCN94_00710), aspS (LCN94_07060).
L-Glutamate => L-Glutamyl-tRNA(Glu). tRNA(Glu) + L-Glutamate + ATP <=> L-Glutamyl-tRNA(Glu) + Diphosphate + AMP (R05578, EC 6.1.1.17). Catalysed by glutamyl-tRNA synthetase: gltX (LCN94_00500).
L-Serine => L-Seryl-tRNA(Sec). ATP + L-Serine + tRNA(Sec) <=> AMP + Diphosphate + L-Seryl-tRNA(Sec) (R08218, EC 6.1.1.11). Catalysed by seryl-tRNA synthetase: serS.

## Other genes on the map
LCN94_02230: tRNA-Asp [K14221]
LCN94_00110: tRNA-Ile [K14227]
LCN94_00690: tRNA-Leu [K14228]
LCN94_10315: tRNA-Tyr [K14236]
